A KEGG organism pathway
Organism: Pampinifervens diazotrophicum (Prokaryotes > Bacteria > Aquificota > Pampinifervens)
Derived from the reference map by orthology, which does not show that the pathway is active here.
Only part of this genome's gene assignments is listed here.

## Reactions
- Nitrogen => Ammonia. 16 ATP + Nitrogen + 8 Reduced ferredoxin + 8 H+ + 16 H2O <=> 16 Orthophosphate + 16 ADP + 8 Oxidized ferredoxin + 2 Ammonia + Hydrogen (R05185, EC 1.18.6.1). Catalysed by nitrogenase molybdenum-iron protein alpha chain: nifD (IAE16_06590); nitrogenase iron protein NifH: nifH (IAE16_06595).

Name of this pathway: Nitrogen cycle - Pampinifervens diazotrophicum
KEGG pathway pdiz01310
Class: Pathway map
